A KEGG organism pathway
Organism: Parageobacillus thermoglucosidasius DSM 2542 (Prokaryotes > Bacteria > Bacilli > Parageobacillus)
Projected from a reference pathway through KEGG orthologs, so not all of it need apply to this organism.

## Reaction sequence 1 (genes listed for only part of it)
1) Phenylacetic acid => Phenylacetyl-CoA. ATP + Phenylacetic acid + CoA <=> AMP + Diphosphate + Phenylacetyl-CoA (R02539, EC 6.2.1.30). Catalysed by phenylacetate-CoA ligase: AOT13_14965.
2) Phenylacetyl-CoA => 2-(1,2-Epoxy-1,2-dihydrophenyl)acetyl-CoA. Phenylacetyl-CoA + Oxygen + NADPH + H+ <=> 2-(1,2-Epoxy-1,2-dihydrophenyl)acetyl-CoA + H2O + NADP+ (R09838, EC 1.14.13.149). Catalysed by ring-1,2-phenylacetyl-CoA epoxidase subunit PaaA: paaA (AOT13_14960); ring-1,2-phenylacetyl-CoA epoxidase subunit PaaC: AOT13_14950.
3) 2-(1,2-Epoxy-1,2-dihydrophenyl)acetyl-CoA <=> 2-Oxepin-2(3H)-ylideneacetyl-CoA (R09837, EC 5.3.3.18). Catalysed by 2-(1,2-epoxy-1,2-dihydrophenyl)acetyl-CoA isomerase: AOT13_14930.
4) 2-Oxepin-2(3H)-ylideneacetyl-CoA => 3-Oxo-5,6-dehydrosuberyl-CoA semialdehyde. Reaction R09836. No gene is listed for this step.
5) 3-Oxo-5,6-dehydrosuberyl-CoA semialdehyde => 3-Oxo-5,6-dehydrosuberyl-CoA. Reaction R09820. No gene is listed for this step.
6) 3-Oxo-5,6-dehydrosuberyl-CoA => 5-Carboxy-2-pentenoyl-CoA. 3-Oxo-5,6-dehydrosuberyl-CoA + CoA <=> 5-Carboxy-2-pentenoyl-CoA + Acetyl-CoA (R09839, EC 2.3.1.223). Catalysed by 2-(1,2-epoxy-1,2-dihydrophenyl)acetyl-CoA isomerase: AOT13_14930.
7) 5-Carboxy-2-pentenoyl-CoA => (3S)-3-Hydroxyadipyl-CoA. 5-Carboxy-2-pentenoyl-CoA + H2O <=> (3S)-3-Hydroxyadipyl-CoA (R06942, EC 4.2.1.17). Catalysed by enoyl-CoA hydratase: AOT13_14935.
8) (3S)-3-Hydroxyadipyl-CoA => 3-Oxoadipyl-CoA. (3S)-3-Hydroxyadipyl-CoA + NAD+ <=> 3-Oxoadipyl-CoA + NADH + H+ (R06941, EC 1.1.1.157). Catalysed by 3-hydroxybutyryl-CoA dehydrogenase: AOT13_03590, AOT13_09690, AOT13_11040, AOT13_14920.
9) 3-Oxoadipyl-CoA => Succinyl-CoA. Reaction R00829. No gene is listed for this step.

## Further reactions
2-Hydroxy-2,4-pentadienoate => 4-Hydroxy-2-oxopentanoate. 2-Hydroxy-2,4-pentadienoate + H2O <=> 4-Hydroxy-2-oxopentanoate (R02601, EC 4.2.1.80). Catalysed by 2-keto-4-pentenoate hydratase: AOT13_14450.
4-Hydroxy-2-oxopentanoate => Acetaldehyde. Acetaldehyde + Pyruvate <=> 4-Hydroxy-2-oxopentanoate (R00750, EC 4.1.3.39). Catalysed by 4-hydroxy 2-oxovalerate aldolase: AOT13_14440.
Acetaldehyde <=> Acetyl-CoA. Acetaldehyde + CoA + NAD+ <=> Acetyl-CoA + NADH + H+ (R00228, EC 1.2.1.10). Catalysed by acetaldehyde dehydrogenase: AOT13_12985, AOT13_14445.
Phenylpyruvate <=> L-Phenylalanine. L-Phenylalanine + 2-Oxoglutarate <=> Phenylpyruvate + L-Glutamate (R00694, EC 2.6.1.1, 2.6.1.9). Catalysed by aspartate aminotransferase: AOT13_15420; histidinol-phosphate aminotransferase: AOT13_15545.
D-Phenylalanine <=> Phenylpyruvate. D-Phenylalanine + 2-Oxoglutarate <=> Phenylpyruvate + D-Glutamate (R01582, EC 2.6.1.21). Catalysed by D-alanine transaminase: AOT13_06850, AOT13_14350.
L-Phenylalanine <=> Phenylpyruvate. L-Phenylalanine + H2O + NAD+ <=> Phenylpyruvate + Ammonia + NADH + H+ (R00688, EC 1.4.1.20). Catalysed by phenylalanine dehydrogenase: AOT13_14870.
L-Phenylalanine => Phenylpyruvate. L-Phenylalanine + H2O + Oxygen <=> Phenylpyruvate + Ammonia + Hydrogen peroxide (R00689, EC 1.4.3.2). Catalysed by L-amino-acid oxidase: AOT13_15245.
2-Phenylacetamide => Phenylacetic acid. 2-Phenylacetamide + H2O <=> Phenylacetic acid + Ammonia (R02540, EC 3.5.1.4). Catalysed by amidase: AOT13_14335.
Phenethylamine <=> Phenylacetaldehyde. Phenethylamine + Oxygen + H2O <=> Phenylacetaldehyde + Ammonia + Hydrogen peroxide (R02613, EC 1.4.3.4). Catalysed by monoamine oxidase: AOT13_15245.

Name of this pathway: Phenylalanine metabolism - Parageobacillus thermoglucosidasius DSM 2542
KEGG pathway ptl00360
Class: Metabolism > Amino acid metabolism
